One subsystem of Path2Models BMID000000142028, a genome-scale metabolic model of Escherichia coli O157:H7 (strain TW14359 / EHEC): 17 reactions and 9 genes.
The model assigns no subsystems; reactions are grouped by the KEGG pathway of their KEGG reaction, so a group may be only a fragment of its pathway. Arrows are two-way because the pipeline did not curate directions.

reaction | equation | compartment | EC | gene rule | PMID
Pyridoxamine-5'-phosphate:oxygen oxidoreductase (deaminating) | H2O + pyridoxamine 5'-phosphate(1-) + dioxygen ⇌ NH4(+) + pyridoxal 5'-phosphate + hydrogen peroxide | intracellular | 1.4.3.5 | ECSP_2203 | -
Pyridoxamine:oxygen oxidoreductase (deaminating) | H2O + dioxygen + pyridoxaminium(1+) ⇌ NH4(+) + hydrogen peroxide + pyridoxal | intracellular | 1.4.3.5 | ECSP_2203 | -
ATP:pyridoxal 5'-phosphotransferase | H(+) + pyridoxal 5'-phosphate + ADP ⇌ ATP + pyridoxal | intracellular | 2.7.1.35 | ECSP_2201 or ECSP_3366 | -
Pyridoxine:oxygen oxidoreductase (deaminating) | dioxygen + pyridoxine ⇌ hydrogen peroxide + pyridoxal | intracellular | 1.1.3.12, 1.4.3.5 | ECSP_2203 | -
Pyridoxine:NADP+ 4-oxidoreductase | H(+) + pyridoxal + NADPH ⇌ pyridoxine + NADP(+) | intracellular | 1.1.1.65 | ECSP_2203 | -
ATP:pyridoxine 5'-phosphotransferase | H(+) + pyridoxine 5'-phosphate(2-) + ADP ⇌ ATP + pyridoxine | intracellular | 2.7.1.-, 2.7.1.35 | ECSP_2201 or ECSP_3366 | -
pyridoxine-5'-phosphate phosphohydrolase | H2O + pyridoxine 5'-phosphate(2-) ⇌ pyridoxine + phosphate | intracellular | 3.1.3.74 | ECSP_2201 or ECSP_3366 | -
pyridoxal-5'-phosphate phosphohydrolase | pyridoxal + phosphate ⇌ pyridoxal 5'-phosphate + H2O | intracellular | 3.1.3.74 | ECSP_2201 or ECSP_3366 | -
Pyridoxine 5-phosphate:oxygen oxidoreductase | dioxygen + pyridoxine 5'-phosphate(2-) ⇌ pyridoxal 5'-phosphate + hydrogen peroxide | intracellular | 1.4.3.5 | ECSP_2203 | -
ATP:pyridoxal 5'-phosphotransferase | H(+) + pyridoxamine 5'-phosphate(1-) + ADP ⇌ ATP + pyridoxaminium(1+) | intracellular | 2.7.1.35 | ECSP_2201 or ECSP_3366 | -
pyridoxamine-5'-phosphate phosphohydrolase | H2O + pyridoxamine 5'-phosphate(1-) ⇌ pyridoxaminium(1+) + phosphate | intracellular | 3.1.3.74 | ECSP_2201 or ECSP_3366 | -
pyridoxine 5'-phosphate synthase | H(+) + 2 H2O + pyridoxine 5'-phosphate(2-) + phosphate ⇌ 3-ammonio-2-oxopropyl phosphate(1-) + 1-deoxy-D-xylulose 5-phosphate(2-) | intracellular | 2.6.99.2 | ECSP_3509 | -
O-Phospho-4-hydroxy-L-threonine phospho-lyase (adding water) | H2O + 4-(phosphonooxy)-L-threonine ⇌ 4-hydroxy-L-threonine + phosphate | intracellular | 4.2.3.1 | ECSP_0004 | -
NAD-dependent threonine 4-phosphate dehydrogenase | 2 H(+) + NADH(2-) + (2S)-2-amino-3-oxo-4-(phosphonatooxy)butanoate ⇌ 4-(phosphonooxy)-L-threonine + NAD(+) | intracellular | 1.1.1.262 | ECSP_0057 | -
4-phospho-D-erythronate:NAD+ 2-oxidoreductase | H(+) + NADH(2-) + (R)-3-hydroxy-2-oxo-4-(phosphonatoooxy)butanoate ⇌ 4-O-phosphonato-D-erythronate(3-) + NAD(+) | intracellular | 1.1.1.290 | ECSP_3195 | -
D-erythrose 4-phosphate:NAD+ oxidoreductase | H2O + D-erythrose 4-phosphate(2-) + NAD(+) ⇌ 2 H(+) + NADH(2-) + 4-O-phosphonato-D-erythronate(3-) | intracellular | 1.2.1.72 | ECSP_3893 | -
O-Phospho-4-hydroxy-L-threonine:2-oxoglutarate aminotransferase | 2-oxoglutarate + 4-(phosphonooxy)-L-threonine ⇌ (R)-3-hydroxy-2-oxo-4-(phosphonatoooxy)butanoate + L-glutamate | intracellular | 2.6.1.52 | ECSP_1011 | -

Genes: ECSP_2203, ECSP_2201, ECSP_3366, ECSP_0004, ECSP_0057, ECSP_1011, ECSP_3195, ECSP_3893, ECSP_3509

Subsystem: Vitamin B6 metabolism